One subsystem of AGORA 1.03 Prevotella disiens JCM 6334 = ATCC 29426, a genome-scale metabolic model of Prevotella disiens JCM 6334 = ATCC 29426: 14 reactions and 7 genes.

- 2-Demethylmenaquinone 8 + S-Adenosyl-L-methionine <=> S-Adenosyl-L-homocysteine + H+ + Menaquinone 8 in the cytosol. S-adenosylmethione:2-demthylmenaquinone methyltransferase (menaquinone 8), encoded by g.208292.CDS.550.
- S-Adenosyl-L-methionine + Demethylphylloquinone <=> S-Adenosyl-L-homocysteine + H+ + phylloquinone in the cytosol. 2-heptaprenyl-1,4-naphthoquinone methyltransferase (EC 2.1.1.163), encoded by g.208292.CDS.550.
- chorismate <=> Isochorismate in the cytosol. isochorismate synthase (EC 5.4.4.2), encoded by g.208292.CDS.1909 or g.208292.CDS.1909 or g.208292.CDS.1909.
- 2-Oxoglutarate + H+ + Isochorismate => 2-Succinyl-5-enolpyruvyl-6-hydroxy-3-cyclohexene-1-carboxylate + CO2 in the cytosol. 2-succinyl-5-enolpyruvyl-6-hydroxy-3-cyclohexene-1-carboxylic-acid synthase, encoded by g.208292.CDS.1563.
- 2-Octaprenyl-6-methoxyphenol + 2 ATP + 3 H2O + NAD+ => 2-Octaprenyl-6-methoxy-1,4-benzoquinol + 2 ADP + 3 H+ + NADH + 2 phosphate in the cytosol. 2-octaprenyl-6-methoxyphenol hydroxylase (anaerobic), no gene assigned.
- 2-Octaprenyl-6-methoxy-1,4-benzoquinol + S-Adenosyl-L-methionine => 2-Octaprenyl-3-methyl-6-methoxy- 1,4-benzoquinol + S-Adenosyl-L-homocysteine + H+ in the cytosol. 2-Octaprenyl-6-methoxy-benzoquinol methylase (EC 2.1.1.201), no gene assigned.
- 2-Octaprenyl-3-methyl-6-methoxy- 1,4-benzoquinol + 2 ATP + 3 H2O + NAD+ => 2-Octaprenyl-3-methyl-5-hydroxy-6-methoxy-1,4-benzoquinol + 2 ADP + 3 H+ + NADH + 2 phosphate in the cytosol. 2-Octaprenyl-3-methyl-6-methoxy-1,4-benzoquinol hydroxylase (anaerobic), no gene assigned.
- 2-Octaprenyl-3-methyl-5-hydroxy-6-methoxy-1,4-benzoquinol + S-Adenosyl-L-methionine => S-Adenosyl-L-homocysteine + H+ + Ubiquinol-8 in the cytosol. 3-Dimethylubiquinonol 3-methyltransferase (EC 2.1.1.64), no gene assigned.
- 2-Octaprenylphenol + 2 ATP + 3 H2O + NAD+ => 2-Octaprenyl-6-hydroxyphenol + 2 ADP + 3 H+ + NADH + 2 phosphate in the cytosol. 2-Octaprenylphenol hydroxylase (anaerobic), no gene assigned.
- 2-Succinyl-6-hydroxy-2,4-cyclohexadiene-1-carboxylate => H2O + o-Succinylbenzoate in the cytosol. O-succinylbenzoate-CoA synthase (EC 4.2.1.113), encoded by g.208292.CDS.1119.
- ATP + CoA + o-Succinylbenzoate => AMP + Diphosphate + O-Succinylbenzoyl-CoA in the cytosol. o-succinylbenzoate-CoA ligase (EC 6.2.1.26), encoded by g.208292.CDS.1396.
- O-Succinylbenzoyl-CoA => CoA + 1,4-Dihydroxy-2-naphthoate in the cytosol. naphthoate synthase (EC 4.1.3.36), encoded by g.208292.CDS.1064.
- 1,4-Dihydroxy-2-naphthoate + Phytyl diphosphate <=> CO2 + Demethylphylloquinone + H+ + Diphosphate in the cytosol. 1,4-dihydroxy-2-naphthoate octaprenyltransferase (EC 2.5.1.74), encoded by g.208292.CDS.996.
- 1,4-Dihydroxy-2-naphthoate + H+ + all-trans-Octaprenyl diphosphate => 2-Demethylmenaquinol 8 + CO2 + Diphosphate in the cytosol. 1,4-dihydroxy-2-naphthoate octaprenyltransferase (EC 2.5.1.74), encoded by g.208292.CDS.996.

Subsystem: Ubiquinone and other terpenoid-quinone biosynthesis